One subsystem of Mergem of model_cgriseus translated to metanetx (mergem v1.1.0) (natJimenez/eukaryo_methods), a genome-scale metabolic model of an organism or community that the file does not name: 133 reactions and 130 genes (part 1 of 3).
The model file names no subsystems; reactions are grouped by the subsystem or pathway that their identifiers have in BiGG, VMH, KEGG or MetaCyc, so a group may be only a fragment of its pathway.

reaction | equation | compartment | EC | gene rule | PMID
1,2-Dibromoethane + Glutathione + H+ <=> Glutathione episulfonium ion + 2 Hydrobromic acid | 1,2-Dibromoethane + H+ + Glutathione <-> Glutathione episulfonium ion + 2 Hydrobromic acid | mitochondria | 2.5.1.18 | EGW12155_1 or EGW12782_1 or EGW15146_1 or EGW07519_1 or EGV93987_1 or EGW04468_1 or EGW02408_1 or EGW12153_1 or EGW13751_1 or EGW07643_1 or EGW12784_1 or EGW12154_1 or EGW05930_1 or EGV93988_1 or EGV91649_1 or EGW12370_1 or EGW04470_1 or EGW06601_1 or EGW07644_1 or EGW12369_1 or EGW12156_1 or EGV96904_1 or EGW12783_1 or EGW14572_1 or EGV91940_1 or EGW04469_1 or EGW13749_1 | -
2-Bromoacetaldehyde + Glutathione <=> S-(Formylmethyl)glutathione + Hydrobromic acid | 2-Bromoacetaldehyde + Glutathione <-> Hydrobromic acid + S-(Formylmethyl)glutathione | mitochondria | 2.5.1.18 | EGW12370_1 or EGW15146_1 or EGW12155_1 or EGW12782_1 or EGV91649_1 or EGW07519_1 or EGW12154_1 or EGW12783_1 or EGV91940_1 or EGW13751_1 or EGW04469_1 or EGW12156_1 or EGW12784_1 or EGV93987_1 or EGV93988_1 or EGW07644_1 or EGW05930_1 or EGW07643_1 or EGW02408_1 or EGW04468_1 or EGW04470_1 or EGW06601_1 or EGW14572_1 or EGV96904_1 or EGW13749_1 or EGW12153_1 or EGW12369_1 | -
9-Hydroxybenzo[a]pyrene + NADPH + Oxygen + H+ <=> 9-Hydroxybenzo[a]pyrene-4,5-oxide + NADP+ + H2O | H+ + NADPH + 9-Hydroxybenzo[a]pyrene + Oxygen <-> H2O + NADP+ + 9-Hydroxybenzo[a]pyrene-4,5-oxide | nuclear | 1.14.14.1 | EGW06425_1 or EGW04178_1 or EGV97526_1 or EGW13195_1 or EGV99123_1 or EGW10673_1 or EGW02097_1 or EGW10677_1 or EGV95493_1 or EGV95893_1 or EGW06423_1 or EGW14145_1 or EGW15275_1 or EGV93515_1 or EGV95174_1 or EGW06424_1 or EGW03894_1 or EGW06422_1 or EGW02827_1 or EGV96296_1 or EGV97337_1 or EGW14816_1 or EGV95175_1 or EGW10676_1 or EGW07350_1 or EGW12471_1 or EGW12120_1 or EGV97799_1 or EGV95173_1 or EGV99309_1 or EGV95494_1 or EGW12472_1 or EGW12121_1 or EGW10542_1 or EGV95895_1 or EGW12122_1 or EGW12186_1 or EGW12818_1 or EGW06420_1 or EGW06426_1 or EGW14144_1 or EGV95894_1 or EGW04814_1 or EGW04815_1 or EGV94226_1 or EGW10541_1 or EGV95496_1 or EGW13565_1 or EGW10674_1 or EGV95491_1 or EGV97335_1 or EGW10678_1 or EGV93386_1 or EGV95492_1 or EGW03088_1 or EGW10540_1 or EGW12817_1 or EGV95172_1 or EGW02098_1 or EGW10545_1 or EGW10675_1 or EGW14815_1 or EGV99122_1 | -
2,2-Dichloroacetaldehyde + Glutathione <=> S-(2,2-Dichloro-1-hydroxy)ethyl glutathione | Glutathione + 2,2-Dichloroacetaldehyde <-> S-(2,2-Dichloro-1-hydroxy)ethyl glutathione | mitochondria | 2.5.1.18 | EGW12784_1 or EGW06601_1 or EGV91649_1 or EGW12156_1 or EGW07519_1 or EGW04468_1 or EGW12782_1 or EGW04469_1 or EGV96904_1 or EGW05930_1 or EGW07644_1 or EGW12783_1 or EGW14572_1 or EGW12369_1 or EGW13751_1 or EGW13749_1 or EGW15146_1 or EGW12153_1 or EGV93988_1 or EGV93987_1 or EGW07643_1 or EGW12154_1 or EGW12370_1 or EGW04470_1 or EGW12155_1 or EGV91940_1 or EGW02408_1 | -
Bromobenzene-2,3-oxide + Glutathione <=> 2,3-Dihydro-2-S-glutathionyl-3-hydroxy bromobenzene | Bromobenzene-2,3-oxide + Glutathione <-> 2,3-Dihydro-2-S-glutathionyl-3-hydroxy bromobenzene | peroxisome | 2.5.1.18 | EGW04469_1 or EGW07643_1 or EGW12783_1 or EGV93988_1 or EGV96904_1 or EGW04468_1 or EGW07644_1 or EGW12369_1 or EGV91649_1 or EGW07519_1 or EGV93987_1 or EGW15146_1 or EGW04470_1 or EGW13751_1 or EGW12370_1 or EGW02408_1 or EGW06601_1 or EGW12784_1 or EGW12154_1 or EGW05930_1 or EGW14572_1 or EGW12782_1 or EGW12153_1 or EGV91940_1 or EGW12155_1 or EGW13749_1 or EGW12156_1 | -
Aflatoxin B1 + Oxygen + NADPH + H+ <=> Aflatoxin B1-endo-8,9-epoxide + H2O + NADP+ | H+ + Aflatoxin B1 + NADPH + Oxygen <-> H2O + NADP+ + Aflatoxin B1-endo-8,9-epoxide | nuclear | 1.14.14.1 | EGW10541_1 or EGV95173_1 or EGW02827_1 or EGW10678_1 or EGV95493_1 or EGV95491_1 or EGV97337_1 or EGW12120_1 or EGW10673_1 or EGV95492_1 or EGW10540_1 or EGW12818_1 or EGV95895_1 or EGW12121_1 or EGW14145_1 or EGW02098_1 or EGW15275_1 or EGV95172_1 or EGV94226_1 or EGW14144_1 or EGV99122_1 or EGW13195_1 or EGW07350_1 or EGW10542_1 or EGV95494_1 or EGW04814_1 or EGW14816_1 or EGW10677_1 or EGW03894_1 or EGW14815_1 or EGV95894_1 or EGW04178_1 or EGW12471_1 or EGV93515_1 or EGW10674_1 or EGW10545_1 or EGW03088_1 or EGW02097_1 or EGW06426_1 or EGW06425_1 or EGV97335_1 or EGV99123_1 or EGW06420_1 or EGW06422_1 or EGV95893_1 or EGW10676_1 or EGW06424_1 or EGV95175_1 or EGV95496_1 or EGV96296_1 or EGW10675_1 or EGV97799_1 or EGW12122_1 or EGV93386_1 or EGW12186_1 or EGV97526_1 or EGV95174_1 or EGW12472_1 or EGV99309_1 or EGW06423_1 or EGW13565_1 or EGW04815_1 or EGW12817_1 | -
1-Nitronaphthalene-7,8-oxide + Glutathione <=> 1-Nitro-7-glutathionyl-8-hydroxy-7,8-dihydronaphthalene | 1-Nitronaphthalene-7,8-oxide + Glutathione <-> 1-Nitro-7-glutathionyl-8-hydroxy-7,8-dihydronaphthalene | peroxisome | 2.5.1.18 | EGV91649_1 or EGW07644_1 or EGW07519_1 or EGW04470_1 or EGW05930_1 or EGW13751_1 or EGW12154_1 or EGW12370_1 or EGV96904_1 or EGW12784_1 or EGW12156_1 or EGW12782_1 or EGV91940_1 or EGW04469_1 or EGV93988_1 or EGW07643_1 or EGV93987_1 or EGW15146_1 or EGW06601_1 or EGW13749_1 or EGW12369_1 or EGW14572_1 or EGW12153_1 or EGW02408_1 or EGW04468_1 or EGW12155_1 or EGW12783_1 | -
Aflatoxin B1 + Oxygen + NADPH + H+ <=> Aflatoxin M1 + H2O + NADP+ | Oxygen + NADPH + Aflatoxin B1 + H+ <-> Aflatoxin M1 + NADP+ + H2O | cytoplasmic | 1.14.14.1 | EGW10678_1 or EGV95895_1 or EGW06424_1 or EGW10676_1 or EGW04815_1 or EGW12120_1 or EGW12121_1 or EGW02827_1 or EGW06420_1 or EGW15275_1 or EGW14144_1 or EGW13565_1 or EGW04814_1 or EGW10675_1 or EGW12472_1 or EGW10673_1 or EGW14816_1 or EGV95175_1 or EGW10541_1 or EGW10677_1 or EGW14145_1 or EGV95491_1 or EGW04178_1 or EGV95172_1 or EGW12818_1 or EGW10674_1 or EGW06422_1 or EGV95496_1 or EGW12122_1 or EGV95494_1 or EGV95894_1 or EGV95173_1 or EGV95493_1 or EGW10542_1 or EGW06425_1 or EGW06426_1 or EGV97526_1 or EGW02098_1 or EGW07350_1 or EGV93515_1 or EGV97799_1 or EGV96296_1 or EGV95174_1 or EGV99123_1 or EGW12817_1 or EGV95492_1 or EGW13195_1 or EGV95893_1 or EGW14815_1 or EGV99309_1 or EGV97337_1 or EGV93386_1 or EGW06423_1 or EGW10545_1 or EGW02097_1 or EGW03894_1 or EGW03088_1 or EGW12186_1 or EGW12471_1 or EGW10540_1 or EGV94226_1 or EGV99122_1 or EGV97335_1 | -
Aflatoxin M1 + Oxygen + NADPH + H+ <=> Aflatoxin-M1-8,9-epoxide + H2O + NADP+ | Aflatoxin M1 + Oxygen + NADPH + H+ <-> Aflatoxin-M1-8,9-epoxide + NADP+ + H2O | cytoplasmic | 1.14.14.1 | EGW07350_1 or EGV94226_1 or EGW04178_1 or EGV95173_1 or EGV97335_1 or EGW12121_1 or EGW04814_1 or EGV95494_1 or EGV95491_1 or EGV99309_1 or EGW13195_1 or EGW06426_1 or EGW06420_1 or EGW02098_1 or EGW10541_1 or EGW10545_1 or EGW14816_1 or EGV99122_1 or EGV95172_1 or EGW10674_1 or EGW14145_1 or EGW10675_1 or EGW10676_1 or EGV95493_1 or EGW14815_1 or EGW12186_1 or EGW12818_1 or EGV97526_1 or EGV95893_1 or EGW10542_1 or EGW06422_1 or EGW10677_1 or EGV96296_1 or EGV93515_1 or EGV95496_1 or EGW06425_1 or EGW10540_1 or EGW10678_1 or EGV95175_1 or EGW12120_1 or EGV97799_1 or EGW03894_1 or EGW14144_1 or EGW06424_1 or EGV93386_1 or EGV99123_1 or EGW12817_1 or EGW10673_1 or EGW15275_1 or EGW03088_1 or EGV97337_1 or EGW02097_1 or EGV95492_1 or EGV95894_1 or EGW12472_1 or EGW04815_1 or EGW12122_1 or EGV95174_1 or EGW06423_1 or EGV95895_1 or EGW12471_1 or EGW02827_1 or EGW13565_1 | -
4-(Methylnitrosamino)-1-(3-pyridyl)-1-butanol + UDP-glucuronate <=> NNAL-N-glucuronide + UDP | 4-(Methylnitrosamino)-1-(3-pyridyl)-1-butanol + UDP-glucuronate <-> NNAL-N-glucuronide + UDP | extracellular | 2.4.1.17 | EGW06540_1 or EGW05318_1 or EGW13602_1 or EGW12010_1 or EGW05452_1 or EGW05453_1 or EGW05451_1 or EGW00191_1 or EGW12011_1 or EGW12012_1 or EGV91482_1 | -
1-Nitronaphthalene + NADPH + Oxygen + H+ <=> 1-Nitronaphthalene-7,8-oxide + NADP+ + H2O | H+ + 1-Nitronaphthalene + NADPH + Oxygen <-> 1-Nitronaphthalene-7,8-oxide + H2O + NADP+ | nuclear | 1.14.14.1 | EGW14145_1 or EGV95173_1 or EGV99123_1 or EGW13195_1 or EGW10678_1 or EGV95494_1 or EGV95174_1 or EGW12121_1 or EGW06420_1 or EGV93386_1 or EGV99309_1 or EGW12472_1 or EGW04814_1 or EGW07350_1 or EGW14144_1 or EGW06423_1 or EGW10540_1 or EGW10674_1 or EGW14815_1 or EGV97799_1 or EGW04178_1 or EGW15275_1 or EGV94226_1 or EGV95894_1 or EGW13565_1 or EGV95893_1 or EGV95895_1 or EGW12818_1 or EGW12471_1 or EGW12122_1 or EGW12817_1 or EGW03088_1 or EGV95172_1 or EGV99122_1 or EGV95491_1 or EGV93515_1 or EGV95492_1 or EGW10675_1 or EGW10545_1 or EGV97526_1 or EGW12186_1 or EGW02827_1 or EGW06425_1 or EGV95175_1 or EGW06422_1 or EGW02097_1 or EGW04815_1 or EGV95493_1 or EGW10673_1 or EGW10541_1 or EGV97337_1 or EGW12120_1 or EGV97335_1 or EGW02098_1 or EGV96296_1 or EGW14816_1 or EGW10542_1 or EGW10677_1 or EGW06426_1 or EGW10676_1 or EGW03894_1 or EGW06424_1 or EGV95496_1 | -
1-Nitronaphthalene + NADPH + Oxygen + H+ <=> 1-Nitronaphthalene-5,6-oxide + NADP+ + H2O | H+ + 1-Nitronaphthalene + NADPH + Oxygen <-> H2O + NADP+ + 1-Nitronaphthalene-5,6-oxide | nuclear | 1.14.14.1 | EGV94226_1 or EGV97526_1 or EGW06420_1 or EGW06426_1 or EGV95895_1 or EGW12120_1 or EGW06422_1 or EGW02098_1 or EGV95894_1 or EGV95496_1 or EGW03894_1 or EGV99122_1 or EGW12186_1 or EGW06425_1 or EGW12818_1 or EGW06423_1 or EGV97337_1 or EGW04815_1 or EGW12817_1 or EGV97799_1 or EGV93515_1 or EGW03088_1 or EGV95174_1 or EGV97335_1 or EGV99309_1 or EGV95173_1 or EGW10676_1 or EGW10673_1 or EGW12472_1 or EGW14815_1 or EGW15275_1 or EGW10540_1 or EGV95172_1 or EGW10678_1 or EGW14816_1 or EGV96296_1 or EGW13565_1 or EGW10541_1 or EGW02097_1 or EGW04814_1 or EGV93386_1 or EGW12121_1 or EGV95494_1 or EGV95492_1 or EGW06424_1 or EGW13195_1 or EGV95893_1 or EGV95491_1 or EGW14145_1 or EGW14144_1 or EGW10674_1 or EGW07350_1 or EGW02827_1 or EGW10542_1 or EGW10545_1 or EGW04178_1 or EGV95175_1 or EGV99123_1 or EGV95493_1 or EGW12471_1 or EGW10677_1 or EGW10675_1 or EGW12122_1 | -
Aflatoxin B1 + Oxygen + NADPH + H+ <=> Aflatoxin B1-exo-8,9-epoxide + H2O + NADP+ | H+ + Aflatoxin B1 + NADPH + Oxygen <-> Aflatoxin B1-exo-8,9-epoxide + H2O + NADP+ | nuclear | 1.14.14.1 | EGW10542_1 or EGW10677_1 or EGW10675_1 or EGW14144_1 or EGV95491_1 or EGW06423_1 or EGW12818_1 or EGV95493_1 or EGW13195_1 or EGW14145_1 or EGV95174_1 or EGW10545_1 or EGW06424_1 or EGW14815_1 or EGW04815_1 or EGW06422_1 or EGW13565_1 or EGW12121_1 or EGW12471_1 or EGV99122_1 or EGV95496_1 or EGV97526_1 or EGW07350_1 or EGV95894_1 or EGV99123_1 or EGW15275_1 or EGV97799_1 or EGW02098_1 or EGV95175_1 or EGV97335_1 or EGW06420_1 or EGV99309_1 or EGW02827_1 or EGW12120_1 or EGV95172_1 or EGV96296_1 or EGW04814_1 or EGV97337_1 or EGW10541_1 or EGW06425_1 or EGV95895_1 or EGW02097_1 or EGV94226_1 or EGV95893_1 or EGW04178_1 or EGW12817_1 or EGW10674_1 or EGW12186_1 or EGV95492_1 or EGW14816_1 or EGW10676_1 or EGW10540_1 or EGV95494_1 or EGW12122_1 or EGW03894_1 or EGW10678_1 or EGW06426_1 or EGW12472_1 or EGW10673_1 or EGV93515_1 or EGV95173_1 or EGV93386_1 or EGW03088_1 | -
Benzo[a]pyrene-4,5-oxide + Glutathione <=> 4,5-Dihydro-4-hydroxy-5-S-glutathionyl-benzo[a]pyrene | Benzo[a]pyrene-4,5-oxide + Glutathione <-> 4,5-Dihydro-4-hydroxy-5-S-glutathionyl-benzo[a]pyrene | mitochondria | 2.5.1.18 | EGW12783_1 or EGW15146_1 or EGW07643_1 or EGW06601_1 or EGV93988_1 or EGW12156_1 or EGV91649_1 or EGW12370_1 or EGW13751_1 or EGV93987_1 or EGV96904_1 or EGW04470_1 or EGW12153_1 or EGW02408_1 or EGW12369_1 or EGV91940_1 or EGW04469_1 or EGW13749_1 or EGW14572_1 or EGW04468_1 or EGW12154_1 or EGW12155_1 or EGW07519_1 or EGW12784_1 or EGW05930_1 or EGW07644_1 or EGW12782_1 | -
Benzo[a]pyrene + NADPH + Oxygen + H+ <=> Benzo[a]pyrene-9,10-oxide + NADP+ + H2O | H+ + Benzo[a]pyrene + NADPH + Oxygen <-> H2O + NADP+ + Benzo[a]pyrene-9,10-oxide | nuclear | 1.14.14.1 | EGW14145_1 or EGV97335_1 or EGW10545_1 or EGW06420_1 or EGW06423_1 or EGW07350_1 or EGW10675_1 or EGW10542_1 or EGW10540_1 or EGV97337_1 or EGW12120_1 or EGV99123_1 or EGW14144_1 or EGV99309_1 or EGW10541_1 or EGV95894_1 or EGW04814_1 or EGW14816_1 or EGW10674_1 or EGV95893_1 or EGW12818_1 or EGV95491_1 or EGW10676_1 or EGW10677_1 or EGV96296_1 or EGV94226_1 or EGV95175_1 or EGV97799_1 or EGW14815_1 or EGW02097_1 or EGV93386_1 or EGW12122_1 or EGW04815_1 or EGW06422_1 or EGW12472_1 or EGV99122_1 or EGV95174_1 or EGW06426_1 or EGV95494_1 or EGW15275_1 or EGV97526_1 or EGW02827_1 or EGV95172_1 or EGW06425_1 or EGV93515_1 or EGW04178_1 or EGW10673_1 or EGV95493_1 or EGW13195_1 or EGV95173_1 or EGW12471_1 or EGW03088_1 or EGW10678_1 or EGV95895_1 or EGW02098_1 or EGW13565_1 or EGV95496_1 or EGW03894_1 or EGW12817_1 or EGW12121_1 or EGW12186_1 or EGV95492_1 or EGW06424_1 | -
4-(Methylnitrosamino)-1-(3-pyridyl)-1-butanol + UDP-glucuronate <=> 4-(Methylnitrosamino)-1-(3-pyridyl)-1-butanol glucuronide + UDP | 4-(Methylnitrosamino)-1-(3-pyridyl)-1-butanol + UDP-glucuronate <-> UDP + 4-(Methylnitrosamino)-1-(3-pyridyl)-1-butanol glucuronide | extracellular | 2.4.1.17 | EGV91482_1 or EGW12010_1 or EGW06540_1 or EGW00191_1 or EGW05451_1 or EGW12011_1 or EGW12012_1 or EGW13602_1 or EGW05318_1 or EGW05452_1 or EGW05453_1 | -
1-Nitronaphthalene-5,6-oxide + Glutathione <=> 1-Nitro-5-hydroxy-6-glutathionyl-5,6-dihydronaphthalene | 1-Nitronaphthalene-5,6-oxide + Glutathione <-> 1-Nitro-5-hydroxy-6-glutathionyl-5,6-dihydronaphthalene | mitochondria | 2.5.1.18 | EGW12154_1 or EGW13751_1 or EGW12783_1 or EGW04468_1 or EGV93987_1 or EGW06601_1 or EGW07519_1 or EGW13749_1 or EGV93988_1 or EGV91940_1 or EGW04469_1 or EGW12156_1 or EGV96904_1 or EGW05930_1 or EGW02408_1 or EGW12369_1 or EGW14572_1 or EGW15146_1 or EGV91649_1 or EGW12784_1 or EGW07644_1 or EGW12153_1 or EGW12370_1 or EGW12155_1 or EGW04470_1 or EGW07643_1 or EGW12782_1 | -
Aflatoxin B1-exo-8,9-epoxide + Glutathione <=> Aflatoxin B1exo-8,9-epoxide-GSH | Aflatoxin B1-exo-8,9-epoxide + Glutathione <-> Aflatoxin B1exo-8,9-epoxide-GSH | peroxisome | 2.5.1.18 | EGW12784_1 or EGW13749_1 or EGW12370_1 or EGW12154_1 or EGW12156_1 or EGW13751_1 or EGV96904_1 or EGV91649_1 or EGW06601_1 or EGW04469_1 or EGV91940_1 or EGW04470_1 or EGW12153_1 or EGV93988_1 or EGV93987_1 or EGW12782_1 or EGW15146_1 or EGW12369_1 or EGW12155_1 or EGW12783_1 or EGW02408_1 or EGW04468_1 or EGW07519_1 or EGW07644_1 or EGW07643_1 or EGW14572_1 or EGW05930_1 | -
1,1-Dichloroethylene epoxide + Glutathione <=> 2-(S-Glutathionyl)acetyl chloride + Hydrochloric acid | 1,1-Dichloroethylene epoxide + Glutathione <-> 2-(S-Glutathionyl)acetyl chloride + Hydrochloric acid | mitochondria | 2.5.1.18 | EGW04468_1 or EGW05930_1 or EGW12783_1 or EGW02408_1 or EGV91940_1 or EGW13751_1 or EGW12782_1 or EGW12155_1 or EGW07643_1 or EGW13749_1 or EGW14572_1 or EGV93987_1 or EGW15146_1 or EGW12154_1 or EGW07519_1 or EGW07644_1 or EGV91649_1 or EGW06601_1 or EGW12784_1 or EGW12153_1 or EGW04469_1 or EGW12370_1 or EGV96904_1 or EGW04470_1 or EGV93988_1 or EGW12156_1 or EGW12369_1 | -
2-(S-Glutathionyl)acetyl chloride + Glutathione <=> 2-(S-Glutathionyl)acetyl glutathione + Hydrochloric acid | 2-(S-Glutathionyl)acetyl chloride + Glutathione <-> 2-(S-Glutathionyl)acetyl glutathione + Hydrochloric acid | mitochondria | 2.5.1.18 | EGV93987_1 or EGW04468_1 or EGW07643_1 or EGV93988_1 or EGW06601_1 or EGV91649_1 or EGW05930_1 or EGW07519_1 or EGW12156_1 or EGW12369_1 or EGW13751_1 or EGV96904_1 or EGW12154_1 or EGW12784_1 or EGW15146_1 or EGV91940_1 or EGW02408_1 or EGW04469_1 or EGW04470_1 or EGW14572_1 or EGW13749_1 or EGW12153_1 or EGW07644_1 or EGW12370_1 or EGW12155_1 or EGW12782_1 or EGW12783_1 | -
Trichloroethene + Glutathione <=> S-(1,2-Dichlorovinyl)glutathione + Hydrochloric acid | Trichloroethene + Glutathione <-> Hydrochloric acid + S-(1,2-Dichlorovinyl)glutathione | mitochondria | 2.5.1.18 | EGW12155_1 or EGV93987_1 or EGW04469_1 or EGW12156_1 or EGW12370_1 or EGW04468_1 or EGW07644_1 or EGW04470_1 or EGW14572_1 or EGW05930_1 or EGV91940_1 or EGW02408_1 or EGW15146_1 or EGW12153_1 or EGV93988_1 or EGW12369_1 or EGW12784_1 or EGW12154_1 or EGW13749_1 or EGW12782_1 or EGW07643_1 or EGV96904_1 or EGW07519_1 or EGW13751_1 or EGW12783_1 or EGV91649_1 or EGW06601_1 | -
Chloroacetyl chloride + Glutathione <=> S-(2-Chloroacetyl)glutathione + Hydrochloric acid | Chloroacetyl chloride + Glutathione <-> S-(2-Chloroacetyl)glutathione + Hydrochloric acid | mitochondria | 2.5.1.18 | EGV96904_1 or EGW04468_1 or EGW07644_1 or EGW13751_1 or EGW06601_1 or EGW07519_1 or EGW02408_1 or EGW15146_1 or EGW12156_1 or EGW12369_1 or EGW12154_1 or EGW05930_1 or EGW13749_1 or EGV91649_1 or EGV93988_1 or EGW07643_1 or EGW14572_1 or EGW12370_1 or EGV93987_1 or EGW12153_1 or EGV91940_1 or EGW04469_1 or EGW12784_1 or EGW12155_1 or EGW04470_1 or EGW12783_1 or EGW12782_1 | -
Chloroacetyl chloride + Glutathione <=> S-(2-Chloroacetyl)glutathione + Hydrochloric acid | Chloroacetyl chloride + Glutathione <-> S-(2-Chloroacetyl)glutathione + Hydrochloric acid | cytoplasmic | 2.5.1.18 | EGW12784_1 or EGW06601_1 or EGW07643_1 or EGW12370_1 or EGW07519_1 or EGW12783_1 or EGW05930_1 or EGV93988_1 or EGW04468_1 or EGW02408_1 or EGW12156_1 or EGW07644_1 or EGW04469_1 or EGV91940_1 or EGW12154_1 or EGW15146_1 or EGW12153_1 or EGW12155_1 or EGW13749_1 or EGV91649_1 or EGW14572_1 or EGW13751_1 or EGV93987_1 or EGW04470_1 or EGV96904_1 or EGW12782_1 or EGW12369_1 | -
1,1-Dichloroethylene epoxide + Glutathione <=> 2-(S-Glutathionyl)acetyl chloride + Hydrochloric acid | 1,1-Dichloroethylene epoxide + Glutathione <-> Hydrochloric acid + 2-(S-Glutathionyl)acetyl chloride | cytoplasmic | 2.5.1.18 | EGW02408_1 or EGW13749_1 or EGV93988_1 or EGV96904_1 or EGW07643_1 or EGW12782_1 or EGW06601_1 or EGW12153_1 or EGW12784_1 or EGW07519_1 or EGW12154_1 or EGW12156_1 or EGW12155_1 or EGW05930_1 or EGW12370_1 or EGW07644_1 or EGV91649_1 or EGW12369_1 or EGW15146_1 or EGW13751_1 or EGW04469_1 or EGW04468_1 or EGW12783_1 or EGW14572_1 or EGW04470_1 or EGV91940_1 or EGV93987_1 | -
2-(S-Glutathionyl)acetyl chloride + Glutathione <=> 2-(S-Glutathionyl)acetyl glutathione + Hydrochloric acid | Glutathione + 2-(S-Glutathionyl)acetyl chloride <-> Hydrochloric acid + 2-(S-Glutathionyl)acetyl glutathione | cytoplasmic | 2.5.1.18 | EGW13749_1 or EGW14572_1 or EGW02408_1 or EGW12156_1 or EGW04470_1 or EGW06601_1 or EGV91940_1 or EGV96904_1 or EGV93988_1 or EGW05930_1 or EGW12153_1 or EGW12369_1 or EGW12782_1 or EGW12784_1 or EGW13751_1 or EGW04468_1 or EGW12154_1 or EGW07519_1 or EGW07644_1 or EGV91649_1 or EGW12155_1 or EGW04469_1 or EGW12370_1 or EGW15146_1 or EGV93987_1 or EGW12783_1 or EGW07643_1 | -
Trichloroethene + Glutathione <=> S-(1,2-Dichlorovinyl)glutathione + Hydrochloric acid | Trichloroethene + Glutathione <-> Hydrochloric acid + S-(1,2-Dichlorovinyl)glutathione | cytoplasmic | 2.5.1.18 | EGW04469_1 or EGV91940_1 or EGW02408_1 or EGW12153_1 or EGW12155_1 or EGW04468_1 or EGW12156_1 or EGW15146_1 or EGW12370_1 or EGW12783_1 or EGW13751_1 or EGV93988_1 or EGW05930_1 or EGV91649_1 or EGW12154_1 or EGW13749_1 or EGW14572_1 or EGW07519_1 or EGW12784_1 or EGW07643_1 or EGW12369_1 or EGV93987_1 or EGW07644_1 or EGW06601_1 or EGW04470_1 or EGV96904_1 or EGW12782_1 | -
4-(Methylnitrosamino)-1-(3-pyridyl)-1-butanol + Oxygen + NADPH + H+ <=> 1-(Methylnitrosoamino)-4-(3-pyridinyl)-1,4-butanediol + H2O + NADP+ | H+ + 4-(Methylnitrosamino)-1-(3-pyridyl)-1-butanol + NADPH + Oxygen <-> H2O + NADP+ + 1-(Methylnitrosoamino)-4-(3-pyridinyl)-1,4-butanediol | nuclear | 1.14.14.1 | EGW07350_1 or EGW10677_1 or EGW13565_1 or EGW10675_1 or EGW12122_1 or EGW12817_1 or EGW12472_1 or EGV95496_1 or EGW14144_1 or EGV95174_1 or EGW10673_1 or EGW02827_1 or EGW06422_1 or EGW10676_1 or EGV95493_1 or EGW10542_1 or EGW06426_1 or EGV95491_1 or EGW14816_1 or EGW06423_1 or EGW14815_1 or EGW10678_1 or EGW10540_1 or EGV95173_1 or EGV99123_1 or EGW13195_1 or EGW03088_1 or EGW14145_1 or EGV95175_1 or EGW12121_1 or EGV95492_1 or EGV99309_1 or EGW10545_1 or EGV95494_1 or EGV97337_1 or EGW04815_1 or EGW12471_1 or EGW02097_1 or EGV95172_1 or EGW12186_1 or EGW15275_1 or EGW06425_1 or EGW10541_1 or EGV96296_1 or EGW04814_1 or EGW06424_1 or EGV93515_1 or EGV97799_1 or EGW04178_1 or EGV93386_1 or EGW03894_1 or EGV95895_1 or EGV95893_1 or EGV97335_1 or EGW06420_1 or EGV94226_1 or EGW12120_1 or EGW02098_1 or EGW12818_1 or EGV97526_1 or EGW10674_1 or EGV95894_1 or EGV99122_1 | -
1-Nitronaphthalene-5,6-oxide + Glutathione <=> 1-Nitro-5-glutathionyl-6-hydroxy-5,6-dihydronaphthalene | Glutathione + 1-Nitronaphthalene-5,6-oxide <-> 1-Nitro-5-glutathionyl-6-hydroxy-5,6-dihydronaphthalene | peroxisome | 2.5.1.18 | EGW12784_1 or EGW07643_1 or EGW04469_1 or EGW12782_1 or EGW02408_1 or EGV91940_1 or EGW12370_1 or EGW12369_1 or EGW13751_1 or EGW12154_1 or EGW05930_1 or EGV91649_1 or EGW06601_1 or EGV93987_1 or EGV93988_1 or EGW12153_1 or EGW07519_1 or EGW04470_1 or EGW12783_1 or EGW04468_1 or EGW12155_1 or EGV96904_1 or EGW14572_1 or EGW13749_1 or EGW15146_1 or EGW12156_1 or EGW07644_1 | -
Trichloroethene + NADPH + Oxygen + H+ <=> TCE epoxide + NADP+ + H2O | H+ + Trichloroethene + NADPH + Oxygen <-> TCE epoxide + H2O + NADP+ | nuclear | 1.14.14.1 | EGW13565_1 or EGW06420_1 or EGV95894_1 or EGW04815_1 or EGW15275_1 or EGV97799_1 or EGV93386_1 or EGW10540_1 or EGW14816_1 or EGV95492_1 or EGW14144_1 or EGV99309_1 or EGW04178_1 or EGW07350_1 or EGV99123_1 or EGW06423_1 or EGW12472_1 or EGW12120_1 or EGV95173_1 or EGW12818_1 or EGV95496_1 or EGW10545_1 or EGW12817_1 or EGV95175_1 or EGW03088_1 or EGW10678_1 or EGV96296_1 or EGW12121_1 or EGV94226_1 or EGW10677_1 or EGW13195_1 or EGV97335_1 or EGW02827_1 or EGW06422_1 or EGV95174_1 or EGW04814_1 or EGW06425_1 or EGW14145_1 or EGV97526_1 or EGW03894_1 or EGW12122_1 or EGV95895_1 or EGW12471_1 or EGV95172_1 or EGW10542_1 or EGV95893_1 or EGW10673_1 or EGV95494_1 or EGW02098_1 or EGW10675_1 or EGV95493_1 or EGW02097_1 or EGW10676_1 or EGV93515_1 or EGV99122_1 or EGW12186_1 or EGW06426_1 or EGW10541_1 or EGV97337_1 or EGW10674_1 or EGV95491_1 or EGW06424_1 or EGW14815_1 | -
Bromobenzene-2,3-oxide + H2O <=> Bromobenzene-2,3-dihydrodiol | Bromobenzene-2,3-oxide + H2O <-> Bromobenzene-2,3-dihydrodiol | cytoplasmic | 3.3.2.9 | EGW11169_1 or EGW07604_1 or EGW07603_1 | -
Naphthalene + NADPH + Oxygen + H+ <=> (1R,2S)-Naphthalene 1,2-oxide + NADP+ + H2O | Naphthalene + NADPH + Oxygen + H+ <-> NADP+ + H2O + (1R,2S)-Naphthalene 1,2-oxide | cytoplasmic | 1.14.14.1 | EGW10673_1 or EGV94226_1 or EGW10675_1 or EGW12122_1 or EGV97337_1 or EGW12471_1 or EGW10674_1 or EGW04178_1 or EGW10540_1 or EGW04815_1 or EGW10677_1 or EGW12817_1 or EGW06423_1 or EGW13565_1 or EGV93386_1 or EGV95496_1 or EGW03088_1 or EGW06420_1 or EGV95174_1 or EGW02827_1 or EGV95172_1 or EGV99122_1 or EGW06422_1 or EGW14144_1 or EGW14815_1 or EGW04814_1 or EGV95175_1 or EGV95494_1 or EGV96296_1 or EGV95491_1 or EGW13195_1 or EGV95173_1 or EGW06426_1 or EGW15275_1 or EGW07350_1 or EGW10545_1 or EGW12818_1 or EGV95895_1 or EGV97335_1 or EGW02097_1 or EGW10676_1 or EGW10541_1 or EGV93515_1 or EGV97799_1 or EGW03894_1 or EGW12120_1 or EGW12121_1 or EGV97526_1 or EGV95894_1 or EGW12186_1 or EGW14816_1 or EGW10542_1 or EGW06425_1 or EGV95492_1 or EGW06424_1 or EGW10678_1 or EGV95893_1 or EGV99123_1 or EGW02098_1 or EGW12472_1 or EGV99309_1 or EGV95493_1 or EGW14145_1 | -
(1R,2S)-Naphthalene 1,2-oxide + Glutathione <=> (1R)-Hydroxy-(2R)-glutathionyl-1,2-dihydronaphthalene | (1R,2S)-Naphthalene 1,2-oxide + Glutathione <-> (1R)-Hydroxy-(2R)-glutathionyl-1,2-dihydronaphthalene | cytoplasmic | 2.5.1.18 | EGV93987_1 or EGW07519_1 or EGW04470_1 or EGW07644_1 or EGV91649_1 or EGW13749_1 or EGW13751_1 or EGV93988_1 or EGW12369_1 or EGW12153_1 or EGW15146_1 or EGV91940_1 or EGW12155_1 or EGV96904_1 or EGW12782_1 or EGW04468_1 or EGW12370_1 or EGW14572_1 or EGW12784_1 or EGW04469_1 or EGW05930_1 or EGW12154_1 or EGW02408_1 or EGW06601_1 or EGW12156_1 or EGW07643_1 or EGW12783_1 | -
(1R,2S)-Naphthalene 1,2-oxide <=> 2-Naphthol | (1R,2S)-Naphthalene 1,2-oxide <-> 2-Naphthol | cytoplasmic | - | - | -
(1S,2R)-Naphthalene 1,2-oxide <=> 2-Naphthol | (1S,2R)-Naphthalene 1,2-oxide <-> 2-Naphthol | cytoplasmic | - | - | -
(1R,2S)-Naphthalene 1,2-oxide <=> 1-Naphthol | (1R,2S)-Naphthalene 1,2-oxide <-> 1-Naphthol | cytoplasmic | - | - | -
(1S,2R)-Naphthalene 1,2-oxide <=> 1-Naphthol | (1S,2R)-Naphthalene 1,2-oxide <-> 1-Naphthol | cytoplasmic | - | - | -
(1R,2S)-Naphthalene 1,2-oxide + H2O <=> 1,2-Dihydronaphthalene-1,2-diol | H2O + (1R,2S)-Naphthalene 1,2-oxide <-> 1,2-Dihydronaphthalene-1,2-diol | cytoplasmic | 3.3.2.9 | EGW11169_1 or EGW07604_1 or EGW07603_1 | -
(1S,2R)-Naphthalene 1,2-oxide + H2O <=> 1,2-Dihydronaphthalene-1,2-diol | (1S,2R)-Naphthalene 1,2-oxide + H2O <-> 1,2-Dihydronaphthalene-1,2-diol | cytoplasmic | 3.3.2.9 | EGW07604_1 or EGW11169_1 or EGW07603_1 | -
1,2-Dihydronaphthalene-1,2-diol + NADP+ <=> Naphthalene-1,2-diol + NADPH + H+ | NADP+ + 1,2-Dihydronaphthalene-1,2-diol <-> NADPH + Naphthalene-1,2-diol + H+ | cytoplasmic | 1.3.1.20 | EGW03981_1 or EGW05364_1 or I79_000025 or I79_000024 or EGV99045_1 | -
Bromobenzene-3,4-oxide + Glutathione <=> 3,4-Dihydro-3-hydroxy-4-S-glutathionyl bromobenzene | Glutathione + Bromobenzene-3,4-oxide <-> 3,4-Dihydro-3-hydroxy-4-S-glutathionyl bromobenzene | peroxisome | 2.5.1.18 | EGW12156_1 or EGW12783_1 or EGW12782_1 or EGW12155_1 or EGW04468_1 or EGV93987_1 or EGW12154_1 or EGW04469_1 or EGW07644_1 or EGV91649_1 or EGW13751_1 or EGW15146_1 or EGV91940_1 or EGW12153_1 or EGW06601_1 or EGW12369_1 or EGV93988_1 or EGW07643_1 or EGW13749_1 or EGW02408_1 or EGW12370_1 or EGV96904_1 or EGW05930_1 or EGW14572_1 or EGW12784_1 or EGW04470_1 or EGW07519_1 | -
1-Nitronaphthalene-7,8-oxide + Glutathione <=> 1-Nitro-7-glutathionyl-8-hydroxy-7,8-dihydronaphthalene | 1-Nitronaphthalene-7,8-oxide + Glutathione <-> 1-Nitro-7-glutathionyl-8-hydroxy-7,8-dihydronaphthalene | mitochondria | 2.5.1.18 | EGV96904_1 or EGW12156_1 or EGW07644_1 or EGW07519_1 or EGW02408_1 or EGW12153_1 or EGW12369_1 or EGW13749_1 or EGW04468_1 or EGW15146_1 or EGV91940_1 or EGW12155_1 or EGV93988_1 or EGW04470_1 or EGW04469_1 or EGW14572_1 or EGW05930_1 or EGW13751_1 or EGW12782_1 or EGW12370_1 or EGV91649_1 or EGW12783_1 or EGW12784_1 or EGW12154_1 or EGV93987_1 or EGW06601_1 or EGW07643_1 | -
Trichloroethene + NADPH + Oxygen + H+ <=> TCE epoxide + NADP+ + H2O | Trichloroethene + NADPH + Oxygen + H+ <-> NADP+ + TCE epoxide + H2O | cytoplasmic | 1.14.13.25, 1.14.14.1 | EGW02827_1 or EGV95174_1 or EGV95173_1 or EGW14816_1 or EGW06424_1 or EGW14145_1 or EGV95491_1 or EGV95172_1 or EGW10677_1 or EGV97799_1 or EGW13195_1 or EGV93515_1 or EGW02097_1 or EGW10540_1 or EGW12817_1 or EGW15275_1 or EGV99122_1 or EGW12186_1 or EGV95494_1 or EGV95496_1 or EGW10541_1 or EGW03088_1 or EGV99123_1 or EGW06423_1 or EGV95492_1 or EGV94226_1 or EGV95895_1 or EGW02098_1 or EGW06426_1 or EGW14815_1 or EGW10545_1 or EGW10678_1 or EGW10676_1 or EGV95893_1 or EGW06425_1 or EGV95175_1 or EGV93386_1 or EGW14144_1 or EGW10673_1 or EGV97526_1 or EGW04815_1 or EGW12121_1 or EGV97335_1 or EGW10674_1 or EGW07350_1 or EGW06420_1 or EGW12122_1 or EGW04814_1 or EGW12472_1 or EGW06422_1 or EGW10675_1 or EGW03894_1 or EGW04178_1 or EGW12120_1 or EGV95493_1 or EGW12471_1 or EGW10542_1 or EGV96296_1 or EGV97337_1 or EGW12818_1 or EGV95894_1 or EGV99309_1 or EGW13565_1 | -
1-Nitronaphthalene + NADPH + Oxygen + H+ <=> 1-Nitronaphthalene-7,8-oxide + NADP+ + H2O | NADPH + Oxygen + H+ + 1-Nitronaphthalene <-> NADP+ + H2O + 1-Nitronaphthalene-7,8-oxide | cytoplasmic | 1.14.14.1 | EGV97337_1 or EGV95492_1 or EGW06422_1 or EGW07350_1 or EGW13565_1 or EGW03088_1 or EGW14144_1 or EGV99309_1 or EGV95494_1 or EGV97799_1 or EGW12121_1 or EGW06424_1 or EGW06423_1 or EGV95893_1 or EGV95894_1 or EGW12186_1 or EGW04814_1 or EGV97335_1 or EGW03894_1 or EGW13195_1 or EGW14145_1 or EGV95895_1 or EGW10540_1 or EGW12120_1 or EGW10541_1 or EGW10678_1 or EGW10676_1 or EGW12122_1 or EGW10542_1 or EGW14815_1 or EGV95175_1 or EGW15275_1 or EGW10673_1 or EGW04815_1 or EGW02827_1 or EGV93386_1 or EGV99123_1 or EGW10545_1 or EGV93515_1 or EGW14816_1 or EGW10674_1 or EGV95493_1 or EGW12817_1 or EGV97526_1 or EGW02097_1 or EGW02098_1 or EGV95496_1 or EGW06425_1 or EGV95173_1 or EGV95172_1 or EGW10675_1 or EGV95174_1 or EGW12471_1 or EGW10677_1 or EGW12472_1 or EGV94226_1 or EGV96296_1 or EGV95491_1 or EGW06426_1 or EGW06420_1 or EGW12818_1 or EGV99122_1 or EGW04178_1 | -
1-Nitronaphthalene-7,8-oxide + Glutathione <=> 1-Nitro-7-glutathionyl-8-hydroxy-7,8-dihydronaphthalene | 1-Nitronaphthalene-7,8-oxide + Glutathione <-> 1-Nitro-7-glutathionyl-8-hydroxy-7,8-dihydronaphthalene | cytoplasmic | 2.5.1.18 | EGW12155_1 or EGV91649_1 or EGW07519_1 or EGW12154_1 or EGW05930_1 or EGW12784_1 or EGW12783_1 or EGW12153_1 or EGW04470_1 or EGW15146_1 or EGW12782_1 or EGV96904_1 or EGV91940_1 or EGW07643_1 or EGW12369_1 or EGW06601_1 or EGV93987_1 or EGW07644_1 or EGV93988_1 or EGW13751_1 or EGW12156_1 or EGW14572_1 or EGW13749_1 or EGW04469_1 or EGW02408_1 or EGW04468_1 or EGW12370_1 | -
1-Nitronaphthalene-7,8-oxide + Glutathione <=> 1-Nitro-7-hydroxy-8-glutathionyl-7,8-dihydronaphthalene | 1-Nitronaphthalene-7,8-oxide + Glutathione <-> 1-Nitro-7-hydroxy-8-glutathionyl-7,8-dihydronaphthalene | cytoplasmic | 2.5.1.18 | EGV93988_1 or EGW02408_1 or EGW12154_1 or EGW12155_1 or EGW07644_1 or EGW07519_1 or EGW12156_1 or EGW14572_1 or EGW04468_1 or EGV91649_1 or EGW12369_1 or EGW04470_1 or EGW07643_1 or EGW04469_1 or EGW13749_1 or EGW13751_1 or EGV91940_1 or EGW12370_1 or EGW05930_1 or EGV93987_1 or EGW06601_1 or EGW12784_1 or EGW12782_1 or EGW15146_1 or EGW12153_1 or EGW12783_1 or EGV96904_1 | -
Benzo[a]pyrene-7,8-dihydrodiol + Glutathione <=> 7,8-Dihydro-7-hydroxy-8-S-glutathionyl-benzo[a]pyrene + H2O | Benzo[a]pyrene-7,8-dihydrodiol + Glutathione <-> H2O + 7,8-Dihydro-7-hydroxy-8-S-glutathionyl-benzo[a]pyrene | mitochondria | 2.5.1.18 | EGV91940_1 or EGV91649_1 or EGW13751_1 or EGW07519_1 or EGW04469_1 or EGW06601_1 or EGW12156_1 or EGW12783_1 or EGW12784_1 or EGW12153_1 or EGW04470_1 or EGW04468_1 or EGW07643_1 or EGW13749_1 or EGW12370_1 or EGW15146_1 or EGV96904_1 or EGW07644_1 or EGW12155_1 or EGW12782_1 or EGW12154_1 or EGW12369_1 or EGW14572_1 or EGV93988_1 or EGV93987_1 or EGW05930_1 or EGW02408_1 | -
7,12-Dimethylbenz[a]anthracene + Oxygen + NADPH + H+ <=> 7,12-Dimethylbenz[a]anthracene 5,6-oxide + H2O + NADP+ | H+ + 7,12-Dimethylbenz[a]anthracene + NADPH + Oxygen <-> H2O + NADP+ + 7,12-Dimethylbenz[a]anthracene 5,6-oxide | nuclear | 1.14.14.1 | EGV97799_1 or EGW10540_1 or EGV94226_1 or EGV95894_1 or EGV93515_1 or EGW04178_1 or EGV95174_1 or EGW12120_1 or EGW10542_1 or EGW10677_1 or EGW14145_1 or EGW06424_1 or EGV95496_1 or EGW10678_1 or EGW14816_1 or EGV96296_1 or EGW07350_1 or EGV95172_1 or EGW10673_1 or EGW12472_1 or EGW04815_1 or EGW06425_1 or EGW03088_1 or EGW10674_1 or EGV95494_1 or EGV99309_1 or EGW12818_1 or EGW02827_1 or EGV95175_1 or EGW13195_1 or EGW14144_1 or EGW06420_1 or EGV97335_1 or EGW06422_1 or EGV95173_1 or EGV95491_1 or EGW04814_1 or EGW10675_1 or EGV95493_1 or EGW13565_1 or EGW15275_1 or EGW06423_1 or EGV95492_1 or EGV99123_1 or EGW12186_1 or EGW12122_1 or EGW12121_1 or EGW06426_1 or EGW12817_1 or EGW14815_1 or EGV95895_1 or EGW12471_1 or EGW10676_1 or EGW02097_1 or EGW10545_1 or EGV97526_1 or EGW02098_1 or EGW03894_1 or EGV95893_1 or EGV97337_1 or EGV99122_1 or EGV93386_1 or EGW10541_1 | -
4-(N-Nitrosomethylamino)-1-(3-pyridyl)-1-butanone + Oxygen + NADPH + H+ <=> 4-Hydroxy-4-(methylnitrosoamino)-1-(3-pyridinyl)-1-butanone + H2O + NADP+ | H+ + 4-(N-Nitrosomethylamino)-1-(3-pyridyl)-1-butanone + NADPH + Oxygen <-> H2O + 4-Hydroxy-4-(methylnitrosoamino)-1-(3-pyridinyl)-1-butanone + NADP+ | nuclear | 1.14.14.1 | EGV95496_1 or EGV99123_1 or EGV96296_1 or EGV97335_1 or EGV97337_1 or EGV95494_1 or EGW10676_1 or EGV95174_1 or EGW06424_1 or EGV95175_1 or EGW10674_1 or EGW12471_1 or EGW10678_1 or EGV99122_1 or EGW10545_1 or EGW10675_1 or EGW15275_1 or EGW02097_1 or EGW04814_1 or EGW14815_1 or EGW10541_1 or EGW12472_1 or EGW02098_1 or EGW10540_1 or EGW12818_1 or EGW04815_1 or EGW12186_1 or EGW14144_1 or EGW12121_1 or EGV95895_1 or EGV97526_1 or EGW12120_1 or EGV93515_1 or EGW06420_1 or EGW03894_1 or EGW14816_1 or EGW06423_1 or EGW12122_1 or EGW12817_1 or EGW06426_1 or EGV95493_1 or EGV95172_1 or EGV94226_1 or EGW10542_1 or EGV99309_1 or EGV97799_1 or EGV95894_1 or EGV95173_1 or EGW02827_1 or EGW06422_1 or EGW10677_1 or EGV95492_1 or EGW06425_1 or EGW07350_1 or EGV95893_1 or EGW14145_1 or EGV93386_1 or EGW03088_1 or EGW10673_1 or EGW04178_1 or EGV95491_1 or EGW13195_1 or EGW13565_1 | -

Subsystem: Metabolism of xenobiotics by cytochrome P450